Psychrobacter_sp__S18_bc14__testmultiplegenomes_RAST_fbamodel_SEED_model (TheMEMOLab/SalmonMicrobialGenomeAtlas_SMGA), a genome-scale metabolic model of Psychrobacter sp.: subsystems with one or two reactions
The model file names no subsystems; reactions are grouped by the subsystem or pathway that their identifiers have in BiGG, VMH, KEGG or MetaCyc, so a group may be only a fragment of its pathway.

1. sn glycerol 3 phosphate ubiquinone 8 oxidoreductase, EC 1.1.5.3, 1.1.99.5
   Glycerol-3-phosphate + Ubiquinone-8 → Glycerone-phosphate + Ubiquinol-8  (cytosol_0)
   Genes: Psychrobacter_sp._S18_bc14__testmultiplegenomes.RAST.CDS.2340
2. anaerobic glycerol 3 phosphate dehydrogenase, EC 1.1.5.3, 1.1.99.5
   Glycerol-3-phosphate + 2-Demethylmenaquinone 8 → Glycerone-phosphate + 2-Demethylmenaquinol 8  (cytosol_0)
   Genes: Psychrobacter_sp._S18_bc14__testmultiplegenomes.RAST.CDS.2340
Subsystem: glycerol-3-phosphate to cytochrome bo oxidase electron transfer

1. diphosphate phosphohydrolase, EC 3.6.1.1
   H2O + PPi → 2 Phosphate + H+  (cytosol_0)
   Genes: Psychrobacter_sp._S18_bc14__testmultiplegenomes.RAST.CDS.934
Subsystem: (aminomethyl)phosphonate degradation

1. ATP:acetate phosphotransferase, EC 2.7.2.1, 2.7.2.15
   ATP + Acetate ⇌ ADP + Acetylphosphate  (cytosol_0)
   Genes: Psychrobacter_sp._S18_bc14__testmultiplegenomes.RAST.CDS.2697
2. acetyl CoA phosphate acetyltransferase, EC 2.3.1.8
   Phosphate + Acetyl-CoA ⇌ CoA + Acetylphosphate  (cytosol_0)
   Genes: Psychrobacter_sp._S18_bc14__testmultiplegenomes.RAST.CDS.2692 or Psychrobacter_sp._S18_bc14__testmultiplegenomes.RAST.CDS.2696 or Psychrobacter_sp._S18_bc14__testmultiplegenomes.RAST.CDS.2694 or Psychrobacter_sp._S18_bc14__testmultiplegenomes.RAST.CDS.2695 or Psychrobacter_sp._S18_bc14__testmultiplegenomes.RAST.CDS.2693
Subsystem: Taurine and hypotaurine metabolism

1. Sedoheptulose 1,7-bisphosphate D-glyceraldehyde-3-phosphate-lyase, EC 4.1.2.-, 4.1.2.13
   Sedoheptulose 1,7-bisphosphate ⇌ Glycerone-phosphate + D-Erythrose4-phosphate  (cytosol_0)
   Genes: Psychrobacter_sp._S18_bc14__testmultiplegenomes.RAST.CDS.3501 or Psychrobacter_sp._S18_bc14__testmultiplegenomes.RAST.CDS.2470
2. D Fructose 6 phosphate D glyceraldehyde 3 phosphate glycolaldehyde transferase, EC 2.2.1.1
   D-fructose-6-phosphate + Glyceraldehyde3-phosphate ⇌ D-Xylulose5-phosphate + D-Erythrose4-phosphate  (cytosol_0)
   Genes: Psychrobacter_sp._S18_bc14__testmultiplegenomes.RAST.CDS.1441
Subsystem: Carbon fixation in photosynthetic organisms

1. propanoyl CoA NADP plus 2 oxidoreductase, EC 1.3.1.-, 1.3.1.84
   NADPH + Acrylyl-CoA ⇌ NADP + Propionyl-CoA  (cytosol_0)
   Genes: Psychrobacter_sp._S18_bc14__testmultiplegenomes.RAST.CDS.2350 or Psychrobacter_sp._S18_bc14__testmultiplegenomes.RAST.CDS.2351
2. Succinate:(acceptor) oxidoreductase, EC 1.3.99.1
   FAD + Succinate + H+ → Fumarate + FADH2  (cytosol_0)
   Genes: Psychrobacter_sp._S18_bc14__testmultiplegenomes.RAST.CDS.2500 or Psychrobacter_sp._S18_bc14__testmultiplegenomes.RAST.CDS.2499
Subsystem: Carbon fixation pathways in prokaryotes

1. Superoxide:superoxide oxidoreductase, EC 1.15.1.1
   O2 + H2O2 → 2 H+ + 2 O2-  (cytosol_0)
   Genes: Psychrobacter_sp._S18_bc14__testmultiplegenomes.RAST.CDS.1512 or Psychrobacter_sp._S18_bc14__testmultiplegenomes.RAST.CDS.1964
Subsystem: superoxide radicals degradation

1. rxn02527, EC 1.1.1.-
   NADH + H+ + Butanal → NAD + n-Butanol  (cytosol_0)
   Genes: Psychrobacter_sp._S18_bc14__testmultiplegenomes.RAST.CDS.352
2. Acetoacetate:CoA ligase (AMP-forming), EC 6.2.1.16
   ATP + CoA + Acetoacetate → PPi + AMP + H+ + Acetoacetyl-CoA  (cytosol_0)
   Genes: Psychrobacter_sp._S18_bc14__testmultiplegenomes.RAST.CDS.2863 and (Psychrobacter_sp._S18_bc14__testmultiplegenomes.RAST.CDS.2620 or Psychrobacter_sp._S18_bc14__testmultiplegenomes.RAST.CDS.768 or Psychrobacter_sp._S18_bc14__testmultiplegenomes.RAST.CDS.770 or Psychrobacter_sp._S18_bc14__testmultiplegenomes.RAST.CDS.767 or Psychrobacter_sp._S18_bc14__testmultiplegenomes.RAST.CDS.3395 or Psychrobacter_sp._S18_bc14__testmultiplegenomes.RAST.CDS.1857 or Psychrobacter_sp._S18_bc14__testmultiplegenomes.RAST.CDS.1858 or Psychrobacter_sp._S18_bc14__testmultiplegenomes.RAST.CDS.769)
Subsystem: Butanoate metabolism

1. D-Fructose 1-phosphate D-glyceraldehyde-3-phosphate-lyase, EC 4.1.2.13
   D-fructose-1-phosphate ⇌ Glycerone-phosphate + D-Glyceraldehyde  (cytosol_0)
   Genes: Psychrobacter_sp._S18_bc14__testmultiplegenomes.RAST.CDS.3501
2. D-Mannose 6-phosphate 1,6-phosphomutase, EC 5.4.2.8
   D-mannose-6-phosphate ⇌ D-Mannose1-phosphate  (cytosol_0)
   Genes: Psychrobacter_sp._S18_bc14__testmultiplegenomes.RAST.CDS.2530 or Psychrobacter_sp._S18_bc14__testmultiplegenomes.RAST.CDS.3240 or Psychrobacter_sp._S18_bc14__testmultiplegenomes.RAST.CDS.2529 or Psychrobacter_sp._S18_bc14__testmultiplegenomes.RAST.CDS.3239
Subsystem: Fructose and mannose metabolism

1. F1 ATPase, EC 3.6.3.14, 7.1.2.2
   ADP [cytosol_0] + Phosphate [cytosol_0] + 4 H+ [extracellular_0] ⇌ H2O [cytosol_0] + ATP [cytosol_0] + 3 H+ [cytosol_0]
   Genes: Psychrobacter_sp._S18_bc14__testmultiplegenomes.RAST.CDS.2106 or Psychrobacter_sp._S18_bc14__testmultiplegenomes.RAST.CDS.2107 or ((Psychrobacter_sp._S18_bc14__testmultiplegenomes.RAST.CDS.2104 or Psychrobacter_sp._S18_bc14__testmultiplegenomes.RAST.CDS.2105) and (Psychrobacter_sp._S18_bc14__testmultiplegenomes.RAST.CDS.2100 or Psychrobacter_sp._S18_bc14__testmultiplegenomes.RAST.CDS.2101) and Psychrobacter_sp._S18_bc14__testmultiplegenomes.RAST.CDS.2103 and Psychrobacter_sp._S18_bc14__testmultiplegenomes.RAST.CDS.2099 and Psychrobacter_sp._S18_bc14__testmultiplegenomes.RAST.CDS.2110 and Psychrobacter_sp._S18_bc14__testmultiplegenomes.RAST.CDS.2102) or Psychrobacter_sp._S18_bc14__testmultiplegenomes.RAST.CDS.2108
Subsystem: ATP biosynthesis

1. D-lactate dehydrogenase, EC 1.1.-.-, 1.1.2.4, 1.1.5.-
   D-Lactate + Ubiquinone-8 → Pyruvate + Ubiquinol-8  (cytosol_0)
   Genes: Psychrobacter_sp._S18_bc14__testmultiplegenomes.RAST.CDS.238
Subsystem: superpathway of methylglyoxal degradation

1. dihydronicotinamide adenine dinucleotide coenzyme Q reductase, EC 1.6.5.2, 1.6.5.3, 1.6.5.9
   NADH + H+ + Ubiquinone-8 → NAD + Ubiquinol-8  (cytosol_0)
   Genes: (Psychrobacter_sp._S18_bc14__testmultiplegenomes.RAST.CDS.603 or Psychrobacter_sp._S18_bc14__testmultiplegenomes.RAST.CDS.602) or Psychrobacter_sp._S18_bc14__testmultiplegenomes.RAST.CDS.2463 or (Psychrobacter_sp._S18_bc14__testmultiplegenomes.RAST.CDS.2352 or Psychrobacter_sp._S18_bc14__testmultiplegenomes.RAST.CDS.2353) or (Psychrobacter_sp._S18_bc14__testmultiplegenomes.RAST.CDS.351 or Psychrobacter_sp._S18_bc14__testmultiplegenomes.RAST.CDS.794)
2. fumarate reductase complex ie FRD involved in anaerobic respiration repressed in aerobic respiration, EC 1.3.5.1, 1.3.99.1
   Succinate + Ubiquinone-8 → Fumarate + Ubiquinol-8  (cytosol_0)
   Genes: (Psychrobacter_sp._S18_bc14__testmultiplegenomes.RAST.CDS.2499 and Psychrobacter_sp._S18_bc14__testmultiplegenomes.RAST.CDS.2500) or (Psychrobacter_sp._S18_bc14__testmultiplegenomes.RAST.CDS.3408 or Psychrobacter_sp._S18_bc14__testmultiplegenomes.RAST.CDS.2505 or Psychrobacter_sp._S18_bc14__testmultiplegenomes.RAST.CDS.2504) or (Psychrobacter_sp._S18_bc14__testmultiplegenomes.RAST.CDS.2502 or Psychrobacter_sp._S18_bc14__testmultiplegenomes.RAST.CDS.2503 or Psychrobacter_sp._S18_bc14__testmultiplegenomes.RAST.CDS.2501)
Subsystem: aerobic respiration I (cytochrome c)

1. adenosine 3 5 bisphosphate sulfite oxidized thioredoxin oxidoreductase 3 phosphoadenosine 5 phosphosulfate forming, EC 1.8.4.8
   3-phosphoadenylylsulfate + trdrd → Adenosine 3-5-bisphosphate + H+ + Sulfite + trdox  (cytosol_0)
   Genes: Psychrobacter_sp._S18_bc14__testmultiplegenomes.RAST.CDS.554 or Psychrobacter_sp._S18_bc14__testmultiplegenomes.RAST.CDS.2051
2. hydrogen-sulfide:NADP+ oxidoreductase, EC 1.8.1.2, 1.8.2.2
   3 NADPH + 3 H+ + Sulfite → 3 H2O + 3 NADP + H2S  (cytosol_0)
   Genes: Psychrobacter_sp._S18_bc14__testmultiplegenomes.RAST.CDS.556
Subsystem: Sulfur metabolism

1. rxn46184_c0, EC 1.2.7.12
   H2O + Formyl-methanofurans + 2 Oxidizedferredoxin ⇌ CO2 + H+ + Methanofurans + 2 Reducedferredoxin  (cytosol_0)
   Genes: Psychrobacter_sp._S18_bc14__testmultiplegenomes.RAST.CDS.2478
Subsystem: methanogenesis from H2 and CO2

1. Isochorismate pyruvate-hydrolase, EC 3.3.2.1
   H2O + Isochorismate → Pyruvate + 2,3-Dihydroxy-2,3-dihydrobenzoate  (cytosol_0)
   Genes: Psychrobacter_sp._S18_bc14__testmultiplegenomes.RAST.CDS.2407 or Psychrobacter_sp._S18_bc14__testmultiplegenomes.RAST.CDS.2408 or Psychrobacter_sp._S18_bc14__testmultiplegenomes.RAST.CDS.1957
Subsystem: Biosynthesis of siderophore group nonribosomal peptides

1. UTP:alpha-D-glucose-1-phosphate uridylyltransferase, EC 2.7.7.9
   UTP + Glucose-1-phosphate → PPi + UDP-glucose  (cytosol_0)
   Genes: Psychrobacter_sp._S18_bc14__testmultiplegenomes.RAST.CDS.2525 or Psychrobacter_sp._S18_bc14__testmultiplegenomes.RAST.CDS.2526
2. UDP glucose NAD plus 6 oxidoreductase, EC 1.1.1.22
   H2O + 2 NAD + UDP-glucose ⇌ 2 NADH + 3 H+ + UDPglucuronate  (cytosol_0)
   Genes: Psychrobacter_sp._S18_bc14__testmultiplegenomes.RAST.CDS.785 or Psychrobacter_sp._S18_bc14__testmultiplegenomes.RAST.CDS.2528
Subsystem: Pentose and glucuronate interconversions

1. D arabinose 5 phosphate aldose ketose isomerase, EC 5.3.1.13
   D-Arabinose5-phosphate ⇌ D-Ribulose5-phosphate  (cytosol_0)
   Genes: Psychrobacter_sp._S18_bc14__testmultiplegenomes.RAST.CDS.408
Subsystem: superpathway of (Kdo)2-lipid A biosynthesis

1. 1D myo Inositol 1 phosphate phosphohydrolase, EC 3.1.3.25
   H2O + Inositol 1-phosphate → Phosphate + L-Inositol  (cytosol_0)
   Genes: Psychrobacter_sp._S18_bc14__testmultiplegenomes.RAST.CDS.2736 or Psychrobacter_sp._S18_bc14__testmultiplegenomes.RAST.CDS.2737
2. 1D myo Inositol 4 phosphate phosphohydrolase, EC 3.1.3.25
   H2O + Inositol 4-phosphate → Phosphate + L-Inositol  (cytosol_0)
   Genes: Psychrobacter_sp._S18_bc14__testmultiplegenomes.RAST.CDS.2737 or Psychrobacter_sp._S18_bc14__testmultiplegenomes.RAST.CDS.2736
Subsystem: Inositol phosphate metabolism

1. lauroyl CoA hydrolase, EC 3.1.2.2
   H2O + Lauroyl-CoA → CoA + H+ + ddca  (cytosol_0)
   Genes: Psychrobacter_sp._S18_bc14__testmultiplegenomes.RAST.CDS.2041
Subsystem: sporopollenin precursors biosynthesis

1. (5-Glutamyl)-peptide:amino-acid 5-glutamyltransferase, EC 2.3.2.2
   L-Glutamate + L-3-Cyanoalanine ⇌ H2O + gamma-Glutamyl-beta-cyanoalanine  (cytosol_0)
   Genes: Psychrobacter_sp._S18_bc14__testmultiplegenomes.RAST.CDS.733
Subsystem: Cyanoamino acid metabolism

1. L Aspartate 4 semialdehyde hydro lyase adding pyruvate and cyclizing, EC 4.2.1.52
   Pyruvate + L-Aspartate4-semialdehyde → 2 H2O + H+ + Dihydrodipicolinate  (cytosol_0)
   Genes: Psychrobacter_sp._S18_bc14__testmultiplegenomes.RAST.CDS.2597 or Psychrobacter_sp._S18_bc14__testmultiplegenomes.RAST.CDS.2596
Subsystem: L-lysine biosynthesis I

1. 2,5-Dihydro-5-oxofuran-2-acetate lyase (decyclizing), EC 5.5.1.1
   Muconolactone ⇌ H+ + cis,cis-Muconate  (cytosol_0)
   Genes: Psychrobacter_sp._S18_bc14__testmultiplegenomes.RAST.CDS.310 or Psychrobacter_sp._S18_bc14__testmultiplegenomes.RAST.CDS.309
2. 5 oxo 2 5 dihydrofuran 2 acetate delta3 delat2 isomerase, EC 5.3.3.4
   Muconolactone ⇌ 3-oxoadipate-enol-lactone  (cytosol_0)
   Genes: Psychrobacter_sp._S18_bc14__testmultiplegenomes.RAST.CDS.308
Subsystem: catechol degradation to beta-ketoadipate

1. acyl CoA sn glycerol 3 phosphate 1 O acyltransferase, EC 2.3.1.15
   Glycerol-3-phosphate + strcoa → CoA + 1-octadecanoyl-sn-glycerol 3-phosphate  (cytosol_0)
   Genes: Psychrobacter_sp._S18_bc14__testmultiplegenomes.RAST.CDS.2569
Subsystem: superpathway of phospholipid biosynthesis I (bacteria)

1. 5 Carboxymethyl 2 hydroxymuconate delta2 delta4 2 oxo delta3 isomerase, EC 5.3.3.10
   5-Carboxymethyl-2-hydroxymuconate ⇌ 5-Carboxy-2-oxohept-3-enedioate  (cytosol_0)
   Genes: Psychrobacter_sp._S18_bc14__testmultiplegenomes.RAST.CDS.2571 or Psychrobacter_sp._S18_bc14__testmultiplegenomes.RAST.CDS.2572
2. 4 fumarylacetoacetate fumarylhydrolase, EC 3.7.1.2
   H+ + Fumarate + Acetoacetate ⇌ H2O + Fumarylacetoacetate  (cytosol_0)
   Genes: (Psychrobacter_sp._S18_bc14__testmultiplegenomes.RAST.CDS.707 or Psychrobacter_sp._S18_bc14__testmultiplegenomes.RAST.CDS.708) or Psychrobacter_sp._S18_bc14__testmultiplegenomes.RAST.CDS.2851
Subsystem: Tyrosine metabolism

1. ATP:lipoate adenylyltransferase, EC 2.7.7.63
   ATP + Lipoate → PPi + Lipoyl-AMP  (cytosol_0)
   Genes: Psychrobacter_sp._S18_bc14__testmultiplegenomes.RAST.CDS.2657
2. ATP:lipoate adenylyltransferase, EC 2.7.7.63
   ATP + (R)-Lipoic acid → PPi + Lipoyl-AMP  (cytosol_0)
   Genes: Psychrobacter_sp._S18_bc14__testmultiplegenomes.RAST.CDS.2657
Subsystem: Lipoic acid metabolism

1. UDPglucose 4-epimerase, EC 5.1.3.2
   UDP-glucose ⇌ UDP-galactose  (cytosol_0)
   Genes: Psychrobacter_sp._S18_bc14__testmultiplegenomes.RAST.CDS.787 or Psychrobacter_sp._S18_bc14__testmultiplegenomes.RAST.CDS.2523 or Psychrobacter_sp._S18_bc14__testmultiplegenomes.RAST.CDS.2524
Subsystem: Galactose metabolism

1. Farnesyl diphosphate Isopentenyl diphosphate farnesyl cistransferase, EC 2.5.1.-
   Isopentenyldiphosphate + Farnesyldiphosphate → PPi + H+ + trans,trans,cis-Geranylgeranyl diphosphate  (cytosol_0)
   Genes: Psychrobacter_sp._S18_bc14__testmultiplegenomes.RAST.CDS.1334
Subsystem: rubber biosynthesis

1. S-(hydroxymethyl)glutathione:NADP+ oxidoreductase, EC 1.1.1.284
   NADP + S-(Hydroxymethyl)glutathione ⇌ NADPH + H+ + S-Formylglutathione  (cytosol_0)
   Genes: Psychrobacter_sp._S18_bc14__testmultiplegenomes.RAST.CDS.1573
Subsystem: formaldehyde oxidation II (glutathione-dependent)

1. 3 hydroxy 3 4 methylpent 3 en 1 ylglutaryl CoA acetate lyase 7 methyl 3 oxooct 6 enoyl CoA forming, EC 4.1.3.26, 4.1.3.4
   3-Hydroxy-3-(4-methylpent-3-en-1-yl)glutaryl-CoA ⇌ Acetate + 7-Methyl-3-oxo-6-octenoyl-CoA  (cytosol_0)
   Genes: Psychrobacter_sp._S18_bc14__testmultiplegenomes.RAST.CDS.2868
Subsystem: Geraniol degradation

1. S-adenosyl-L-methionine:uroporphyrinogen-III C-methyltransferase, EC 2.1.1.107
   S-Adenosyl-L-methionine + UroporphyrinogenIII ⇌ S-Adenosyl-homocysteine + H+ + Precorrin 1  (cytosol_0)
   Genes: Psychrobacter_sp._S18_bc14__testmultiplegenomes.RAST.CDS.664 or Psychrobacter_sp._S18_bc14__testmultiplegenomes.RAST.CDS.551 or Psychrobacter_sp._S18_bc14__testmultiplegenomes.RAST.CDS.550
2. S-adenosyl-L-methionine:precorrin-1 C-methyltransferase, EC 2.1.1.107
   S-Adenosyl-L-methionine + Precorrin 1 ⇌ S-Adenosyl-homocysteine + Precorrin 2  (cytosol_0)
   Genes: Psychrobacter_sp._S18_bc14__testmultiplegenomes.RAST.CDS.550 or Psychrobacter_sp._S18_bc14__testmultiplegenomes.RAST.CDS.551 or Psychrobacter_sp._S18_bc14__testmultiplegenomes.RAST.CDS.664
Subsystem: adenosylcobalamin biosynthesis II (aerobic)

1. alanine racemase, EC 5.1.1.1
   L-Alanine ⇌ D-Alanine  (cytosol_0)
   Genes: Psychrobacter_sp._S18_bc14__testmultiplegenomes.RAST.CDS.452 or Psychrobacter_sp._S18_bc14__testmultiplegenomes.RAST.CDS.2361
2. D-AlanineD-Alanine ligase (ADP-forming), EC 6.3.2.4
   ATP + 2 D-Alanine → ADP + Phosphate + H+ + Ala-Ala  (cytosol_0)
   Genes: Psychrobacter_sp._S18_bc14__testmultiplegenomes.RAST.CDS.1699
Subsystem: D-Alanine metabolism

1. Stearoyl CoA hydrolase, EC 3.1.2.2
   H2O + strcoa → CoA + H+ + ocdca  (cytosol_0)
   Genes: Psychrobacter_sp._S18_bc14__testmultiplegenomes.RAST.CDS.2041
Subsystem: Biosynthesis of unsaturated fatty acids

1. rxn02989
   2-Amino-3-carboxymuconate semialdehyde → H2O + Quinolinate  (cytosol_0)
   Genes: unknown gene
Subsystem: Tryptophan metabolism

1. Hg:NADP+ oxidoreductase, EC 1.16.1.1
   NADP + Hg ⇌ NADPH + H+ + Hg2+  (cytosol_0)
   Genes: Psychrobacter_sp._S18_bc14__testmultiplegenomes.RAST.CDS.688 or Psychrobacter_sp._S18_bc14__testmultiplegenomes.RAST.CDS.689 or Psychrobacter_sp._S18_bc14__testmultiplegenomes.RAST.CDS.687
Subsystem: phenylmercury acetate degradation

1. ATP:selenide, water phosphotransferase, EC 2.7.9.3
   H2O + ATP + Selenide → Phosphate + AMP + 2 H+ + Selenophosphate  (cytosol_0)
   Genes: Psychrobacter_sp._S18_bc14__testmultiplegenomes.RAST.CDS.21
Subsystem: Selenocompound metabolism

1. acyl coenzyme A ligase, EC 6.2.1.3
   ATP + CoA + ocdca → PPi + AMP + H+ + strcoa  (cytosol_0)
   Genes: Psychrobacter_sp._S18_bc14__testmultiplegenomes.RAST.CDS.768 or Psychrobacter_sp._S18_bc14__testmultiplegenomes.RAST.CDS.770 or Psychrobacter_sp._S18_bc14__testmultiplegenomes.RAST.CDS.2620 or Psychrobacter_sp._S18_bc14__testmultiplegenomes.RAST.CDS.767 or Psychrobacter_sp._S18_bc14__testmultiplegenomes.RAST.CDS.3395 or Psychrobacter_sp._S18_bc14__testmultiplegenomes.RAST.CDS.1857 or Psychrobacter_sp._S18_bc14__testmultiplegenomes.RAST.CDS.1858 or Psychrobacter_sp._S18_bc14__testmultiplegenomes.RAST.CDS.769
2. acyl coenzyme A ligase, EC 6.2.1.3
   ATP + CoA + Myristic acid → PPi + AMP + H+ + Myristoyl-CoA  (cytosol_0)
   Genes: Psychrobacter_sp._S18_bc14__testmultiplegenomes.RAST.CDS.767 or Psychrobacter_sp._S18_bc14__testmultiplegenomes.RAST.CDS.770 or Psychrobacter_sp._S18_bc14__testmultiplegenomes.RAST.CDS.768 or Psychrobacter_sp._S18_bc14__testmultiplegenomes.RAST.CDS.2620 or Psychrobacter_sp._S18_bc14__testmultiplegenomes.RAST.CDS.769 or Psychrobacter_sp._S18_bc14__testmultiplegenomes.RAST.CDS.1858 or Psychrobacter_sp._S18_bc14__testmultiplegenomes.RAST.CDS.1857 or Psychrobacter_sp._S18_bc14__testmultiplegenomes.RAST.CDS.3395
Subsystem: long-chain fatty acid activation

1. isobutyryl CoA dehydrogenase, EC 1.3.8.-
   FADH2 + Methacrylyl-CoA → FAD + H+ + Isobutyryl-CoA  (cytosol_0)
   Genes: Psychrobacter_sp._S18_bc14__testmultiplegenomes.RAST.CDS.374
Subsystem: L-valine degradation I

1. 4-Nitrophenyl phosphate phosphohydrolase, EC 3.1.3.1, 3.1.3.2, 3.1.3.41
   H2O + 4-Nitrophenyl phosphate → Phosphate + PNP  (cytosol_0)
   Genes: Psychrobacter_sp._S18_bc14__testmultiplegenomes.RAST.CDS.1081 or Psychrobacter_sp._S18_bc14__testmultiplegenomes.RAST.CDS.2278 or Psychrobacter_sp._S18_bc14__testmultiplegenomes.RAST.CDS.2277
Subsystem: Aminobenzoate degradation

1. S dihydroorotate quinone oxidoreductase, EC 1.3.3.1, 1.3.5.2
   S-Dihydroorotate + Ubiquinone-8 → Orotate + Ubiquinol-8  (cytosol_0)
   Genes: Psychrobacter_sp._S18_bc14__testmultiplegenomes.RAST.CDS.912
Subsystem: superpathway of histidine, purine, and pyrimidine biosynthesis

1. acyl-[acyl-carrier-protein] synthetase  (n-C10:0), EC 6.2.1.20
   ATP + Decanoate + ACP → PPi + AMP + H+ + Decanoyl-ACP  (cytosol_0)
   Genes: Psychrobacter_sp._S18_bc14__testmultiplegenomes.RAST.CDS.3158
Subsystem: 9-decynoate biosynthesis

1. pyruvate carboxy lyase acetaldehyde forming, EC 4.1.1.1
   Pyruvate + H+ → CO2 + Acetaldehyde  (cytosol_0)
   Genes: Psychrobacter_sp._S18_bc14__testmultiplegenomes.RAST.CDS.230
Subsystem: pyruvate fermentation to ethanol II

1. Propanoate:CoA ligase (AMP-forming), EC 6.2.1.1, 6.2.1.17
   ATP + CoA + Propionate → PPi + AMP + H+ + Propionyl-CoA  (cytosol_0)
   Genes: Psychrobacter_sp._S18_bc14__testmultiplegenomes.RAST.CDS.371
Subsystem: beta-alanine biosynthesis II

1. L-2-amino-3-oxobutanoate decarboxylation (spontaneous)
   H+ + L-2-Amino-acetoacetate → CO2 + Aminoacetone  (cytosol_0)
   Genes: Psychrobacter_sp._S18_bc14__testmultiplegenomes.RAST.CDS.2009 or Psychrobacter_sp._S18_bc14__testmultiplegenomes.RAST.CDS.2010
Subsystem: aminopropanol phosphate biosynthesis II

1. thiamin phosphate synthase, EC 2.5.1.3
   2 H+ + 4-Amino-2-methyl-5-diphosphomethylpyrimidine + (2R,5Z)-4-methyl-5-[2-(phosphonatooxy)ethylidene]-2,5-dihydro-1,3-thiazole-2-carboxylate → CO2 + PPi + Thiamine phosphate  (cytosol_0)
   Genes: Psychrobacter_sp._S18_bc14__testmultiplegenomes.RAST.CDS.3497
Subsystem: thiamine diphosphate biosynthesis I (E. coli)

1. thiazole synthase, EC 2.8.1.10
   2 H2O + H+ + (2R,5Z)-4-methyl-5-[2-(phosphonatooxy)ethylidene]-2,5-dihydro-1,3-thiazole-2-carboxylate + C-terminal Gly-Gly residue → 1-deoxy-D-xylulose5-phosphate + Iminoglycine + C-terminal Gly-NH-CH(2)-C(O)SH residue  (cytosol_0)
   Genes: Psychrobacter_sp._S18_bc14__testmultiplegenomes.RAST.CDS.2739
Subsystem: thiazole biosynthesis II (aerobic bacteria)

1. rxn41683_c0
   H+ + Molybdopterin + Mo-molybdopterin ⇌ H2O + bis(molybdenum cofactor)  (cytosol_0)
   Genes: Psychrobacter_sp._S18_bc14__testmultiplegenomes.RAST.CDS.3421
2. rxn44539_c0, EC 2.7.7.77
   2 GTP + bis(molybdenum cofactor) ⇌ 2 PPi + bis(guanylyl molybdopterin) cofactor  (cytosol_0)
   Genes: Psychrobacter_sp._S18_bc14__testmultiplegenomes.RAST.CDS.3421
Subsystem: bis(guanylyl molybdenum cofactor) biosynthesis

1. RXN-8243
   H2O2 + 2-Oxo-6-aminocaproate → H2O + CO2 + 5-Aminopentanoate  (cytosol_0)
   Genes: unknown gene
Subsystem: L-lysine degradation VII

1. molybdenum cofactor cytidylyltransferase, EC 2.7.7.76
   CTP + Mo-molybdopterin ⇌ PPi + MCD  (cytosol_0)
   Genes: Psychrobacter_sp._S18_bc14__testmultiplegenomes.RAST.CDS.1563
Subsystem: cytidylyl molybdenum cofactor biosynthesis

1. L-lysine:8-amino-7-oxononanoate aminotransferase, EC 2.6.1.105
   L-Lysine + 8-Amino-7-oxononanoate ⇌ 7-8-Diaminononanoate + Allysine  (cytosol_0)
   Genes: Psychrobacter_sp._S18_bc14__testmultiplegenomes.RAST.CDS.2895 or Psychrobacter_sp._S18_bc14__testmultiplegenomes.RAST.CDS.2894
Subsystem: biotin biosynthesis II

1. MobA, EC 2.7.7.77
   GTP + Mo-molybdopterin ⇌ PPi + MGD  (cytosol_0)
   Genes: Psychrobacter_sp._S18_bc14__testmultiplegenomes.RAST.CDS.3421
Subsystem: guanylyl molybdenum cofactor biosynthesis

1. pyruvate:NAD+ 2-oxidoreductase (CoA-acetylating), EC 1.2.1.-, 1.2.1.M10, 1.2.4.1
   NAD + CoA + Pyruvate → NADH + CO2 + Acetyl-CoA  (cytosol_0)
   Genes: (Psychrobacter_sp._S18_bc14__testmultiplegenomes.RAST.CDS.69 or Psychrobacter_sp._S18_bc14__testmultiplegenomes.RAST.CDS.68) or (Psychrobacter_sp._S18_bc14__testmultiplegenomes.RAST.CDS.996 or Psychrobacter_sp._S18_bc14__testmultiplegenomes.RAST.CDS.995) or Psychrobacter_sp._S18_bc14__testmultiplegenomes.RAST.CDS.994
Subsystem: pyruvate fermentation to acetate and lactate I

1. arsenite:proton antiport
   H+ [extracellular_0] + Arsenite [cytosol_0] ⇌ H+ [cytosol_0] + Arsenite [extracellular_0]
   Genes: Psychrobacter_sp._S18_bc14__testmultiplegenomes.RAST.CDS.449
Subsystem: arsenic detoxification (yeast)

1. rxn43581_c0, EC 1.17.7.3
   H2O + 1-Hydroxy-2-methyl-2-butenyl 4-diphosphate + Oxidized-flavodoxins ⇌ 2 H+ + 2-C-methyl-D-erythritol2-4-cyclodiphosphate + Reduced-flavodoxins  (cytosol_0)
   Genes: Psychrobacter_sp._S18_bc14__testmultiplegenomes.RAST.CDS.1399
Subsystem: methylerythritol phosphate pathway I

1. octanoyl:GcvH transferase, EC 2.3.1.181
   Octanoyl-ACP + Gcv-H ⇌ H+ + ACP + N(6)-octanoyl-L-lysine residue  (cytosol_0)
   Genes: Psychrobacter_sp._S18_bc14__testmultiplegenomes.RAST.CDS.933
Subsystem: lipoate biosynthesis and incorporation III (Bacillus)

1. rxn42682_c0, EC 1.14.13.195
   NADPH + O2 + Ornithine ⇌ H2O + NADP + (2S)-2-azaniumyl-5-(hydroxyamino)pentanoate  (cytosol_0)
   Genes: Psychrobacter_sp._S18_bc14__testmultiplegenomes.RAST.CDS.266
Subsystem: pyoverdine I biosynthesis

1. Fe2 plus NAD plus oxidoreductase, EC 1.16.1.7
   H+ + NAD + 2 Fe2+ ⇌ NADH + 2 fe3  (cytosol_0)
   Genes: unknown gene
Subsystem: iron reduction and absorption

1. heptosyltransferase I (LPS core synthesis), EC 2.4.-.-
   3 H+ + kdo2-lipid a + ADP-L-glycero-D-manno-heptose → ADP + heptosyl-kdo2-lipidA  (cytosol_0)
   Genes: unknown gene
2. heptosyltransferase II (LPS core synthesis), EC 2.-.-.-
   heptosyl-kdo2-lipidA + ADP-L-glycero-D-manno-heptose → ADP + heptosyl-heptosyl-kdo2-lipidA  (cytosol_0)
   Genes: unknown gene
Subsystem: Lipid A-core biosynthesis (E. coli K-12)